Pathway: Xylene degradation - Bacillus sp. Man122
KEGG pathway bacm00622
Organism: Bacillus sp. Man122 (Prokaryotes > Bacteria > Bacilli > Bacillus)
Genes are placed on KEGG's reference pathway by orthology. The organism may not use every step.
Only part of this genome's gene assignments is listed here.
Class: Metabolism > Xenobiotics biodegradation and metabolism

Reactions:
  4-Methylcatechol => 2-Hydroxy-5-methyl-cis,cis-muconic semialdehyde. 4-Methylcatechol + Oxygen <=> 2-Hydroxy-5-methyl-cis,cis-muconic semialdehyde (R05295, EC 1.13.11.2). Catalysed by catechol 2,3-dioxygenase: catE (MAK48_04475).
  2,3-Dihydroxytoluene => 2-Hydroxy-6-keto-2,4-heptadienoate. 2,3-Dihydroxytoluene + Oxygen <=> 2-Hydroxy-6-keto-2,4-heptadienoate (R04089, EC 1.13.11.2). Catalysed by catechol 2,3-dioxygenase: catE.
